A KEGG organism pathway
Organism: Sulfobacillus acidophilus DSM 10332 (Prokaryotes > Bacteria > Clostridia > Sulfobacillus)
Derived from the reference map by orthology, which does not show that the pathway is active here.

## Reaction sequence 1
(1) beta-D-Glucose 6-phosphate => D-Glucono-1,5-lactone 6-phosphate. beta-D-Glucose 6-phosphate + NADP+ <=> D-Glucono-1,5-lactone 6-phosphate + NADPH + H+ (R02736, EC 1.1.1.363, 1.1.1.49). Catalysed by glucose-6-phosphate 1-dehydrogenase: Sulac_2599. Alternatively: beta-D-Glucose 6-phosphate + NAD+ <=> D-Glucono-1,5-lactone 6-phosphate + NADH + H+ (R10907, EC 1.1.1.363). Catalysed by glucose-6-phosphate 1-dehydrogenase: Sulac_2599.
(2) D-Glucono-1,5-lactone 6-phosphate => 6-Phospho-D-gluconate. D-Glucono-1,5-lactone 6-phosphate + H2O <=> 6-Phospho-D-gluconate (R02035, EC 3.1.1.31). Catalysed by 6-phosphogluconolactonase: Sulac_2601.
(3) 6-Phospho-D-gluconate => D-Ribulose 5-phosphate. 6-Phospho-D-gluconate + NADP+ <=> D-Ribulose 5-phosphate + CO2 + NADPH + H+ (R01528, EC 1.1.1.44). Catalysed by 6-phosphogluconate dehydrogenase: Sulac_2598. Alternatively: 6-Phospho-D-gluconate + NAD+ <=> D-Ribulose 5-phosphate + CO2 + NADH + H+ (R10221, EC 1.1.1.343). Catalysed by 6-phosphogluconate dehydrogenase: Sulac_2598.
(4) D-Ribulose 5-phosphate <=> D-Xylulose 5-phosphate (R01529, EC 5.1.3.1). Catalysed by ribulose-phosphate 3-epimerase: Sulac_2508, Sulac_2857.
(5) From the product of step 3: D-Ribulose 5-phosphate <=> D-Ribose 5-phosphate. D-Ribose 5-phosphate <=> D-Ribulose 5-phosphate (R01056, EC 5.3.1.6). Catalysed by ribose 5-phosphate isomerase B: Sulac_2838.
(6) D-Ribose 5-phosphate + D-Xylulose 5-phosphate <=> Sedoheptulose 7-phosphate + D-Glyceraldehyde 3-phosphate. Sedoheptulose 7-phosphate + D-Glyceraldehyde 3-phosphate <=> D-Ribose 5-phosphate + D-Xylulose 5-phosphate (R01641, EC 2.2.1.1). Catalysed by transketolase: Sulac_2596, Sulac_2862.
(7) Sedoheptulose 7-phosphate + D-Glyceraldehyde 3-phosphate <=> D-Erythrose 4-phosphate + D-Fructose 6-phosphate (R08575, EC 2.2.1.2). Catalysed by transaldolase / glucose-6-phosphate isomerase: Sulac_2597.
(8) D-Erythrose 4-phosphate + D-Xylulose 5-phosphate <=> D-Fructose 6-phosphate + D-Glyceraldehyde 3-phosphate. D-Fructose 6-phosphate + D-Glyceraldehyde 3-phosphate <=> D-Erythrose 4-phosphate + D-Xylulose 5-phosphate (R01067, EC 2.2.1.1). Catalysed by transketolase: Sulac_2596, Sulac_2862.
(9) D-Fructose 6-phosphate <=> alpha-D-Glucose 6-phosphate. alpha-D-Glucose 6-phosphate <=> D-Fructose 6-phosphate (R13199, EC 5.3.1.9). Catalysed by transaldolase / glucose-6-phosphate isomerase: Sulac_2597.
(10) alpha-D-Glucose 6-phosphate <=> beta-D-Glucose 6-phosphate (R02739, EC 5.3.1.9). Catalysed by transaldolase / glucose-6-phosphate isomerase: Sulac_2597.

## Reaction sequence 2 (genes listed for only part of it)
(1) D-Ribulose 5-phosphate + Formaldehyde <=> D-arabino-Hex-3-ulose 6-phosphate. Reaction R05338. No gene is listed for this step.
(2) D-arabino-Hex-3-ulose 6-phosphate <=> D-Fructose 6-phosphate. Reaction R05339. No gene is listed for this step.
(3) D-Fructose 6-phosphate => D-Fructose 1,6-bisphosphate. ATP + D-Fructose 6-phosphate <=> ADP + D-Fructose 1,6-bisphosphate (R00756, EC 2.7.1.11). Catalysed by 6-phosphofructokinase 1: Sulac_3347.
(4) D-Fructose 1,6-bisphosphate <=> D-Glyceraldehyde 3-phosphate. D-Fructose 1,6-bisphosphate <=> Glycerone phosphate + D-Glyceraldehyde 3-phosphate (R01068, EC 4.1.2.13). Catalysed by fructose-bisphosphate aldolase, class II: Sulac_2208, Sulac_2855; fructose-bisphosphate aldolase, class I: Sulac_2577.

## Further reactions
- 2-Dehydro-3-deoxy-6-phospho-D-gluconate <=> D-Glyceraldehyde 3-phosphate + Pyruvate (R05605, EC 4.1.2.14). Catalysed by 2-dehydro-3-deoxyphosphogluconate aldolase / (4S)-4-hydroxy-2-oxoglutarate aldolase: Sulac_2169.
- D-Ribose 5-phosphate <=> 5-Phospho-alpha-D-ribose 1-diphosphate. ATP + D-Ribose 5-phosphate <=> AMP + 5-Phospho-alpha-D-ribose 1-diphosphate (R01049, EC 2.7.6.1). Catalysed by ribose-phosphate pyrophosphokinase: Sulac_0174.
- 2-Dehydro-3-deoxy-D-gluconate => 2-Dehydro-3-deoxy-6-phospho-D-gluconate. ATP + 2-Dehydro-3-deoxy-D-gluconate <=> ADP + 2-Dehydro-3-deoxy-6-phospho-D-gluconate (R01541, EC 2.7.1.45). Catalysed by 2-dehydro-3-deoxygluconokinase: Sulac_2163.
- D-Fructose 1,6-bisphosphate => D-Fructose 6-phosphate. D-Fructose 1,6-bisphosphate + H2O <=> D-Fructose 6-phosphate + Orthophosphate (R00762, EC 3.1.3.11). Catalysed by fructose-1,6-bisphosphatase II: Sulac_2867.
- alpha-D-Glucose 6-phosphate <=> beta-D-Fructose 6-phosphate (R02740, EC 5.3.1.9). Catalysed by transaldolase / glucose-6-phosphate isomerase: Sulac_2597.
- D-Ribose <=> D-Ribose 5-phosphate. ATP + D-Ribose <=> ADP + D-Ribose 5-phosphate (R01051, EC 2.7.1.15). Catalysed by ribokinase: Sulac_2809, Sulac_3346.
- alpha-D-Ribose 1-phosphate <=> D-Ribose 5-phosphate (R01057, EC 5.4.2.2, 5.4.2.7). Catalysed by phosphopentomutase: Sulac_2499; phosphomannomutase / phosphoglucomutase: Sulac_2873.
- 2-Deoxy-D-ribose 1-phosphate <=> 2-Deoxy-D-ribose 5-phosphate (R02749, EC 5.4.2.7). Catalysed by phosphopentomutase: Sulac_2499.
- 2-Deoxy-D-ribose 5-phosphate <=> D-Glyceraldehyde 3-phosphate. 2-Deoxy-D-ribose 5-phosphate <=> D-Glyceraldehyde 3-phosphate + Acetaldehyde (R01066, EC 4.1.2.4). Catalysed by deoxyribose-phosphate aldolase: Sulac_2501.
- Deoxyribose <=> 2-Deoxy-D-ribose 5-phosphate. 2-Deoxy-D-ribose 5-phosphate + ADP <=> Deoxyribose + ATP (R02750, EC 2.7.1.15). Catalysed by ribokinase: Sulac_2809, Sulac_3346.

The pathway described above: Pentose phosphate pathway - Sulfobacillus acidophilus DSM 10332
KEGG pathway sap00030
Class: Metabolism > Carbohydrate metabolism

## Modules complete in this genome
- Pentose phosphate pathway (Pentose phosphate cycle) (M00004)
- PRPP biosynthesis, ribose-5P => PRPP (M00005)
- Pentose phosphate pathway, oxidative phase, glucose-6P => ribulose-5P (M00006)
- Pentose phosphate pathway, non-oxidative phase, fructose-6P => ribose-5P (M00007)
